Transport, Inner Membrane in an organism or community that the file does not name
Subsystem of NGO_556 (aimeepotter/Gc_GENRE_2022), a genome-scale metabolic model of an organism or community that the file does not name. It holds 101 reactions and 40 genes.
The model file names no subsystems; reactions are grouped by the subsystem or pathway that their identifiers have in BiGG, VMH, KEGG or MetaCyc, so a group may be only a fragment of its pathway.

- 1-2-Diacyl-sn-glycerol-didodecanoyl-n-C120 [periplasm] → 1-2-Diacyl-sn-glycerol-didodecanoyl-n-C120 [cytosol]. 1,2 diacylglycerol transport via flipping (periplasm to cytoplasm, n-C12:0), encoded by Sgene.
- 1-2-Diacyl-sn-glycerol-ditetradecanoyl-n-C140 [periplasm] → 1-2-Diacyl-sn-glycerol-ditetradecanoyl-n-C140 [cytosol]. 1,2 diacylglycerol transport via flipping (periplasm to cytoplasm, n-C14:0), encoded by Sgene.
- 1-2-Diacyl-sn-glycerol-ditetradec-7-enoyl-n-C141 [periplasm] → 1-2-Diacyl-sn-glycerol-ditetradec-7-enoyl-n-C141 [cytosol]. 1,2 diacylglycerol transport via flipping (periplasm to cytoplasm, n-C14:1), encoded by Sgene.
- 1-2-Diacyl-sn-glycerol-dihexadecanoyl-n-C160 [periplasm] → 1-2-Diacyl-sn-glycerol-dihexadecanoyl-n-C160 [cytosol]. 1,2 diacylglycerol transport via flipping (periplasm to cytoplasm, n-C16:0), encoded by Sgene.
- 1-2-Diacyl-sn-glycerol-dihexadec-trans-9-enoyl-n-C161 [periplasm] → 1-2-Diacyl-sn-glycerol-dihexadec-trans-9-enoyl-n-C161 [cytosol]. 1,2 diacylglycerol transport via flipping (periplasm to cytoplasm, n-C16:1), encoded by Sgene.
- 1-2-Diacyl-sn-glycerol-dioctadecanoyl-n-C180 [periplasm] → 1-2-Diacyl-sn-glycerol-dioctadecanoyl-n-C180 [cytosol]. 1,2 diacylglycerol transport via flipping (periplasm to cytoplasm, n-C18:0), encoded by Sgene.
- 1-2-Diacyl-sn-glycerol-dioctadec-7-enoyl-n-C181 [periplasm] → 1-2-Diacyl-sn-glycerol-dioctadec-7-enoyl-n-C181 [cytosol]. 1,2 diacylglycerol transport via flipping (periplasm to cytoplasm, n-C18:1), encoded by Sgene.
- 2-dodecanoyl-sn-glycerol-3-phosphate [periplasm] → 2-dodecanoyl-sn-glycerol-3-phosphate [cytosol]. 2-Acyl-sn-glycero-3-phosphatidate (n-C12:0) transporter via facilitated diffusion, encoded by NGO1682 and NGO1801.
- 2-tetradecanoyl-sn-glycerol-3-phosphate [periplasm] → 2-tetradecanoyl-sn-glycerol-3-phosphate [cytosol]. 2-Acyl-sn-glycero-3-phosphatidate (n-C14:0) transporter via facilitated diffusion, encoded by NGO1682 and NGO1801.
- 2-tetradec-7-enoyl-sn-glycerol-3-phosphate [periplasm] → 2-tetradec-7-enoyl-sn-glycerol-3-phosphate [cytosol]. 2-Acyl-sn-glycero-3-phosphatidate (n-C14:1) transporter via facilitated diffusion, encoded by NGO1682 and NGO1801.
- 2-hexadecanoyl-sn-glycerol-3-phosphate [periplasm] → 2-hexadecanoyl-sn-glycerol-3-phosphate [cytosol]. 2-Acyl-sn-glycero-3-phosphatidate (n-C16:0) transporter via facilitated diffusion, encoded by NGO1682 and NGO1801.
- 2-hexadec-trans-9-enoyl-sn-glycerol-3-phosphate [periplasm] → 2-hexadec-trans-9-enoyl-sn-glycerol-3-phosphate [cytosol]. 2-Acyl-sn-glycero-3-phosphatidate (n-C16:1) transporter via facilitated diffusion, encoded by NGO1682 and NGO1801.
- 2-octadecanoyl-sn-glycerol-3-phosphate [periplasm] → 2-octadecanoyl-sn-glycerol-3-phosphate [cytosol]. 2-Acyl-sn-glycero-3-phosphatidate (n-C18:0) transporter via facilitated diffusion, encoded by NGO1682 and NGO1801.
- 2-octadec-7-enoyl-sn-glycerol-3-phosphate [periplasm] → 2-octadec-7-enoyl-sn-glycerol-3-phosphate [cytosol]. 2-Acyl-sn-glycero-3-phosphatidate (n-C18:1) transporter via facilitated diffusion, encoded by NGO1682 and NGO1801.
- 2-Acyl-sn-glycero-3-phosphoethanolamine-n-C120 [periplasm] → 2-Acyl-sn-glycero-3-phosphoethanolamine-n-C120 [cytosol]. 2-Acyl-sn-glycero-3-phosphoethanolamine (n-C12:0) transporter via facilitated diffusion, encoded by NGO1682 and NGO1801.
- 2-Acyl-sn-glycero-3-phosphoethanolamine-n-C140 [periplasm] → 2-Acyl-sn-glycero-3-phosphoethanolamine-n-C140 [cytosol]. 2-Acyl-sn-glycero-3-phosphoethanolamine (n-C14:0) transporter via facilitated diffusion, encoded by NGO1682 and NGO1801.
- 2-Acyl-sn-glycero-3-phosphoethanolamine-n-C141 [periplasm] → 2-Acyl-sn-glycero-3-phosphoethanolamine-n-C141 [cytosol]. 2-Acyl-sn-glycero-3-phosphoethanolamine (n-C14:1) transporter via facilitated diffusion, encoded by NGO1682 and NGO1801.
- 2-Acyl-sn-glycero-3-phosphoethanolamine-n-C160 [periplasm] → 2-Acyl-sn-glycero-3-phosphoethanolamine-n-C160 [cytosol]. 2-Acyl-sn-glycero-3-phosphoethanolamine (n-C16:0) transporter via facilitated diffusion, encoded by NGO1682 and NGO1801.
- 2-Acyl-sn-glycero-3-phosphoethanolamine-n-C161(t9) [periplasm] → 2-Acyl-sn-glycero-3-phosphoethanolamine-n-C161(t9) [cytosol]. 2-Acyl-sn-glycero-3-phosphoethanolamine (n-C16:1) transporter via facilitated diffusion, encoded by NGO1682 and NGO1801.
- 2-Acyl-sn-glycero-3-phosphoethanolamine-n-C180 [periplasm] → 2-Acyl-sn-glycero-3-phosphoethanolamine-n-C180 [cytosol]. 2-Acyl-sn-glycero-3-phosphoethanolamine (n-C18:0) transporter via facilitated diffusion, encoded by NGO1682 and NGO1801.
- 2-Acyl-sn-glycero-3-phosphoglycerol-n-C120 [periplasm] → 2-Acyl-sn-glycero-3-phosphoglycerol-n-C120 [cytosol]. 2-Acyl-sn-glycero-3-phosphoglycerol (n-C12:0) transporter via facilitated diffusion, encoded by NGO1682 and NGO1801.
- 2-Acyl-sn-glycero-3-phosphoglycerol-n-C140 [periplasm] → 2-Acyl-sn-glycero-3-phosphoglycerol-n-C140 [cytosol]. 2-Acyl-sn-glycero-3-phosphoglycerol (n-C14:0) transporter via facilitated diffusion, encoded by NGO1682 and NGO1801.
- 2-Acyl-sn-glycero-3-phosphoglycerol-n-C141 [periplasm] → 2-Acyl-sn-glycero-3-phosphoglycerol-n-C141 [cytosol]. 2-Acyl-sn-glycero-3-phosphoglycerol (n-C14:1) transporter via facilitated diffusion, encoded by NGO1682 and NGO1801.
- 2-Acyl-sn-glycero-3-phosphoglycerol-n-C160 [periplasm] → 2-Acyl-sn-glycero-3-phosphoglycerol-n-C160 [cytosol]. 2-Acyl-sn-glycero-3-phosphoglycerol (n-C16:0) transporter via facilitated diffusion, encoded by NGO1682 and NGO1801.
- 2-Acyl-sn-glycero-3-phosphoglycerol-n-C161(t9) [periplasm] → 2-Acyl-sn-glycero-3-phosphoglycerol-n-C161(t9) [cytosol]. 2-Acyl-sn-glycero-3-phosphoglycerol (n-C16:1) transporter via facilitated diffusion, encoded by NGO1682 and NGO1801.
- 2-Acyl-sn-glycero-3-phosphoglycerol-n-C180 [periplasm] → 2-Acyl-sn-glycero-3-phosphoglycerol-n-C180 [cytosol]. 2-Acyl-sn-glycero-3-phosphoglycerol (n-C18:0) transporter via facilitated diffusion, encoded by NGO1682 and NGO1801.
- Acetate [periplasm] + H [periplasm] ⇌ Acetate [cytosol] + H [cytosol]. Acetate reversible transport via proton symport, encoded by Orphan.
- Adenine [periplasm] + H [periplasm] ⇌ Adenine [cytosol] + H [cytosol]. Adenine transport via proton symport (reversible), encoded by NGO2009.
- L-Alanine [periplasm] + ATP [cytosol] + H2O [cytosol] → ADP [cytosol] + L-Alanine [cytosol] + H [cytosol] + Phosphate [cytosol]. L-alanine transport via ABC system, encoded by (NGO0374 and NGO0373 and NGO0372) or (NGO0968 and NGO0269 and NGO1152).
- L-Alanine [periplasm] + Sodium [periplasm] → L-Alanine [cytosol] + Sodium [cytosol]. L-alanine transport in via proton symport, encoded by NGO1807 or NGO1787 or NGO1290 or NGO1957.
- L-Arginine [periplasm] + ATP [cytosol] + H2O [cytosol] → ADP [cytosol] + L-Arginine [cytosol] + H [cytosol] + Phosphate [cytosol]. L-arginine transport via ABC system (EC 3.6.3.21), encoded by (NGO0374 and NGO0373 and NGO0372) or (NGO0968 and NGO0269 and NGO1152).
- L-Arginine [periplasm] + Sodium [periplasm] ⇌ L-Arginine [cytosol] + Sodium [cytosol]. L lysine transport in via proton symport  periplasm, encoded by NGO1957.
- L-Ascorbate [periplasm] + Phosphoenolpyruvate [cytosol] → L-ascorbate-6-phosphate [cytosol] + Pyruvate [cytosol]. L-ascorbate transport via PEP:Pyr PTS, encoded by NGO2037 and NGO2038 and NGO0313.
- L-Asparagine [periplasm] + ATP [cytosol] + H2O [cytosol] → ADP [cytosol] + L-Asparagine [cytosol] + H [cytosol] + Phosphate [cytosol]. L-asparagine transport via ABC system, encoded by (NGO0374 and NGO0373 and NGO0372) or (NGO0968 and NGO0269 and NGO1152).
- L-Aspartate [periplasm] + ATP [cytosol] + H2O [cytosol] → ADP [cytosol] + L-Aspartate [cytosol] + H [cytosol] + Phosphate [cytosol]. L-aspartate transport via ABC system (EC 3.6.3.21), encoded by (NGO0374 and NGO0373 and NGO0372) or (NGO0968 and NGO0269 and NGO1152).
- L-Aspartate [periplasm] + Sodium [periplasm] → L-Aspartate [cytosol] + Sodium [cytosol]. L-aspartate transport in via proton symport, encoded by NGO0377 or NGO1957.
- Choline [periplasm] + H [periplasm] → Choline [cytosol] + H [cytosol]. Choline transport via proton symport, encoded by NGO0529.
- CO2 [periplasm] ⇌ CO2 [cytosol]. CO2 transporter via diffusion, encoded by Sgene.
- Cytosine [periplasm] + H [periplasm] → Cytosine [cytosol] + H [cytosol]. Cytosine transport in via proton symport, encoded by NGO2009.
- ATP [cytosol] + L-Cysteine [periplasm] + H2O [cytosol] → ADP [cytosol] + L-Cysteine [cytosol] + H [cytosol] + Phosphate [cytosol]. L-cysteine uptake via ABC system (EC 3.6.3.21), encoded by (NGO0374 and NGO0373 and NGO0372) or (NGO0968 and NGO0269 and NGO1152).
- Ethanol [periplasm] + H [periplasm] ⇌ Ethanol [cytosol] + H [cytosol]. Ethanol reversible transport via proton symport, encoded by Orphan.
- Formaldehyde [periplasm] ⇌ Formaldehyde [cytosol]. Formaldehyde transport via diffusion, encoded by Orphan.
- D-Fructose [periplasm] + Phosphoenolpyruvate [cytosol] → D-Fructose-6-phosphate [cytosol] + Pyruvate [cytosol]. Fructose transport via PEP:Pyr PTS (f6p generating), encoded by NGO0313 and NGO2037 and NGO2038.
- D-Galactose [periplasm] + H [periplasm] → D-Galactose [cytosol] + H [cytosol]. D-galactose transport in via proton symport, encoded by NGO0142.
- D-Gluconate [periplasm] + H [periplasm] ⇌ D-Gluconate [cytosol] + H [cytosol]. D-gluconate transport via proton symport, reversible, encoded by NGO2077 or NGO2016.
- D-Glucose [periplasm] + Phosphoenolpyruvate [cytosol] → D-Glucose-6-phosphate [cytosol] + Pyruvate [cytosol]. D-glucose transport via PEP:Pyr PTS, encoded by NGO0313 and NGO2037 and NGO2038.
- ATP [cytosol] + L-Glutamine [periplasm] + H2O [cytosol] → ADP [cytosol] + L-Glutamine [cytosol] + H [cytosol] + Phosphate [cytosol]. L-glutamine transport via ABC system (EC 3.6.3.21), encoded by (NGO0374 and NGO0373 and NGO0372) or (NGO0968 and NGO0269 and NGO1152).
- ATP [cytosol] + L-Glutamate [periplasm] + H2O [cytosol] → ADP [cytosol] + L-Glutamate [cytosol] + H [cytosol] + Phosphate [cytosol]. L-glutamate transport via ABC system (EC 3.6.3.21), encoded by (NGO0374 and NGO0373 and NGO0372) or (NGO0968 and NGO0269 and NGO1152).
- Glycine-betaine [periplasm] + H [periplasm] → Glycine-betaine [cytosol] + H [cytosol]. Glycine betaine transport via proton symport, encoded by NGO0529.
- Glycolate [periplasm] + H [periplasm] ⇌ Glycolate [cytosol] + H [cytosol]. Glycolate transport via proton symport, reversible, encoded by NGO1449.
- Glycerol [cytosol] ⇌ Glycerol [periplasm]. Glycerol transport via channel, encoded by Orphan.
- Glycine [periplasm] + Sodium [periplasm] → Glycine [cytosol] + Sodium [cytosol]. Glycine transport in via proton symport, encoded by NGO1807 or NGO1787 or NGO1290.
- Guanine [periplasm] + H [periplasm] → Guanine [cytosol] + H [cytosol]. Guanine transport in via proton symport, encoded by NGO2009.
- H2O [periplasm] ⇌ H2O [cytosol]. H2O transport via diffusion, encoded by Sgene.
- Hydrogen-sulfide [cytosol] → Hydrogen-sulfide [periplasm]. H2s transport, encoded by Orphan.
- H2 [periplasm] ⇌ H2 [cytosol]. Hydrogen transport diffusion, encoded by Sgene.
- ATP [cytosol] + H2O [cytosol] + L-Histidine [periplasm] → ADP [cytosol] + H [cytosol] + L-Histidine [cytosol] + Phosphate [cytosol]. L-histidine transport via ABC system (EC 3.6.3.21), encoded by (NGO0374 and NGO0373 and NGO0372) or (NGO0968 and NGO0269 and NGO1152).
- H [periplasm] + Hypoxanthine [periplasm] ⇌ H [cytosol] + Hypoxanthine [cytosol]. Hypoxanthine transport, encoded by NGO2009.
- ATP [cytosol] + H2O [cytosol] + L-Isoleucine [periplasm] → ADP [cytosol] + H [cytosol] + L-Isoleucine [cytosol] + Phosphate [cytosol]. L-isoleucine transport via ABC system, encoded by (NGO0374 and NGO0373 and NGO0372) or (NGO0968 and NGO0269 and NGO1152).
- L-Isoleucine [periplasm] + Sodium [periplasm] ⇌ L-Isoleucine [cytosol] + Sodium [cytosol]. L-isoleucine transport out via proton antiport, encoded by NGO1957.
- ATP [cytosol] + H2O [cytosol] + L-Leucine [periplasm] → ADP [cytosol] + H [cytosol] + L-Leucine [cytosol] + Phosphate [cytosol]. L-leucine transport via ABC system, encoded by (NGO0374 and NGO0373 and NGO0372) or (NGO0968 and NGO0269 and NGO1152).
- L-Leucine [periplasm] + Sodium [periplasm] ⇌ L-Leucine [cytosol] + Sodium [cytosol]. L-leucine transport out via proton antiport, encoded by NGO1957.
- ATP [cytosol] + H2O [cytosol] + L-Lysine [periplasm] → ADP [cytosol] + H [cytosol] + L-Lysine [cytosol] + Phosphate [cytosol]. L-lysine transport via ABC system (EC 3.6.3.21), encoded by (NGO0374 and NGO0373 and NGO0372) or (NGO0968 and NGO0269 and NGO1152).
- L-Lysine [periplasm] + Sodium [periplasm] ⇌ L-Lysine [cytosol] + Sodium [cytosol]. L-lysine transport in via proton symport, encoded by NGO1957.
- Maltose [periplasm] + Phosphoenolpyruvate [cytosol] → Maltose-6-phosphate [cytosol] + Pyruvate [cytosol]. Maltose transport via PEP:Pyr PTS, encoded by NGO0313 and NGO2037 and NGO2038.
- D-Mannose [periplasm] + Phosphoenolpyruvate [cytosol] → D-Mannose-6-phosphate [cytosol] + Pyruvate [cytosol]. D-mannose transport via PEP:Pyr PTS, encoded by (NGO2036 or NGO0313) and NGO2037 and NGO2038.
- ATP [cytosol] + H2O [cytosol] + D-Methionine [periplasm] → ADP [cytosol] + H [cytosol] + D-Methionine [cytosol] + Phosphate [cytosol]. D-methionine transport via ABC system, encoded by NGO2139 and NGO2138 and NGO2137.
- ATP [cytosol] + H2O [cytosol] + Ornithine [periplasm] → ADP [cytosol] + H [cytosol] + Ornithine [cytosol] + Phosphate [cytosol]. Ornithine transport via ABC system (EC 3.6.3.21), encoded by (NGO0374 and NGO0373 and NGO0372) or (NGO0968 and NGO0269 and NGO1152).
- ATP [cytosol] + H2O [cytosol] + 1-2-didodecanoyl-sn-glycerol-3-phosphate [cytosol] → ADP [cytosol] + H [cytosol] + 1-2-didodecanoyl-sn-glycerol-3-phosphate [periplasm] + Phosphate [cytosol]. Phosphatidate transport via ABC system (n-C12:0, periplasm), encoded by NGO1682 and NGO1801.
- ATP [cytosol] + H2O [cytosol] + 1-2-ditetradecanoyl-sn-glycerol-3-phosphate [cytosol] → ADP [cytosol] + H [cytosol] + 1-2-ditetradecanoyl-sn-glycerol-3-phosphate [periplasm] + Phosphate [cytosol]. Phosphatidate transport via ABC system (n-C14:0, periplasm), encoded by NGO1682 and NGO1801.
- ATP [cytosol] + H2O [cytosol] + 1-2-ditetradec-7-enoyl-sn-glycerol-3-phosphate [cytosol] → ADP [cytosol] + H [cytosol] + 1-2-ditetradec-7-enoyl-sn-glycerol-3-phosphate [periplasm] + Phosphate [cytosol]. Phosphatidate transport via ABC system (n-C14:1, periplasm), encoded by NGO1682 and NGO1801.
- ATP [cytosol] + H2O [cytosol] + 1-2-dihexadecanoyl-sn-glycerol-3-phosphate [cytosol] → ADP [cytosol] + H [cytosol] + 1-2-dihexadecanoyl-sn-glycerol-3-phosphate [periplasm] + Phosphate [cytosol]. Phosphatidate transport via ABC system (n-C16:0, periplasm), encoded by NGO1682 and NGO1801.
- ATP [cytosol] + H2O [cytosol] + 1-2-dioctadecanoyl-sn-glycerol-3-phosphate [cytosol] → ADP [cytosol] + H [cytosol] + 1-2-dioctadecanoyl-sn-glycerol-3-phosphate [periplasm] + Phosphate [cytosol]. Phosphatidate transport via ABC system (n-C18:0, periplasm), encoded by NGO1682 and NGO1801.
- ATP [cytosol] + H2O [cytosol] + phosphatidylethanolamine-didodecanoyl-n-C120 [cytosol] → ADP [cytosol] + H [cytosol] + phosphatidylethanolamine-didodecanoyl-n-C120 [periplasm] + Phosphate [cytosol]. Phosphatidylethanolamine transport via ABC system (n-C12:0, periplasm), encoded by NGO1682 and NGO1801.
- ATP [cytosol] + H2O [cytosol] + phosphatidylethanolamine-ditetradecanoyl-n-C140 [cytosol] → ADP [cytosol] + H [cytosol] + phosphatidylethanolamine-ditetradecanoyl-n-C140 [periplasm] + Phosphate [cytosol]. Phosphatidylethanolamine transport via ABC system (n-C14:0, periplasm), encoded by NGO1682 and NGO1801.
- ATP [cytosol] + H2O [cytosol] + phosphatidylethanolamine-ditetradec-7-enoyl-n-C141 [cytosol] → ADP [cytosol] + H [cytosol] + phosphatidylethanolamine-ditetradec-7-enoyl-n-C141 [periplasm] + Phosphate [cytosol]. Phosphatidylethanolamine transport via ABC system (n-C14:1, periplasm), encoded by NGO1682 and NGO1801.
- ATP [cytosol] + H2O [cytosol] + phosphatidylethanolamine-dihexadecanoyl-n-C160 [cytosol] → ADP [cytosol] + H [cytosol] + phosphatidylethanolamine-dihexadecanoyl-n-C160 [periplasm] + Phosphate [cytosol]. Phosphatidylethanolamine transport via ABC system (n-C16:0, periplasm), encoded by NGO1682 and NGO1801.
- ATP [cytosol] + H2O [cytosol] + phosphatidylethanolamine-dioctadecanoyl-n-C180 [cytosol] → ADP [cytosol] + H [cytosol] + phosphatidylethanolamine-dioctadecanoyl-n-C180 [periplasm] + Phosphate [cytosol]. Phosphatidylethanolamine transport via ABC system (n-C18:0, periplasm), encoded by NGO1682 and NGO1801.
- ATP [cytosol] + H2O [cytosol] + Phosphatidylglycerol-didodecanoyl-n-C120 [cytosol] → ADP [cytosol] + H [cytosol] + Phosphatidylglycerol-didodecanoyl-n-C120 [periplasm] + Phosphate [cytosol]. Phosphatidylglycerol transport via ABC system (n-C12:0, periplasm), encoded by NGO1682 and NGO1801.
- ATP [cytosol] + H2O [cytosol] + Phosphatidylglycerol-ditetradecanoyl-n-C140 [cytosol] → ADP [cytosol] + H [cytosol] + Phosphatidylglycerol-ditetradecanoyl-n-C140 [periplasm] + Phosphate [cytosol]. Phosphatidylglycerol transport via ABC system (n-C14:0, periplasm), encoded by NGO1682 and NGO1801.
- ATP [cytosol] + H2O [cytosol] + Phosphatidylglycerol-ditetradec-7-enoyl-n-C141 [cytosol] → ADP [cytosol] + H [cytosol] + Phosphatidylglycerol-ditetradec-7-enoyl-n-C141 [periplasm] + Phosphate [cytosol]. Phosphatidylglycerol transport via ABC system (n-C14:1, periplasm), encoded by NGO1682 and NGO1801.
- ATP [cytosol] + H2O [cytosol] + Phosphatidylglycerol-dihexadecanoyl-n-C160 [cytosol] → ADP [cytosol] + H [cytosol] + Phosphatidylglycerol-dihexadecanoyl-n-C160 [periplasm] + Phosphate [cytosol]. Phosphatidylglycerol transport via ABC system (n-C16:0, periplasm), encoded by NGO1682 and NGO1801.
- ATP [cytosol] + H2O [cytosol] + Phosphatidylglycerol-dioctadecanoyl-n-C180 [cytosol] → ADP [cytosol] + H [cytosol] + Phosphatidylglycerol-dioctadecanoyl-n-C180 [periplasm] + Phosphate [cytosol]. Phosphatidylglycerol transport via ABC system (n-C18:0, periplasm), encoded by NGO1682 and NGO1801.
- ATP [cytosol] + H2O [cytosol] + Phosphatidylglycerophosphate-didodecanoyl-n-C120 [cytosol] → ADP [cytosol] + H [cytosol] + Phosphatidylglycerophosphate-didodecanoyl-n-C120 [periplasm] + Phosphate [cytosol]. Phosphatidylglycerophosphate transport via ABC system (n-C12:0, periplasm), encoded by NGO1682 and NGO1801.
- ATP [cytosol] + H2O [cytosol] + Phosphatidylglycerophosphate-ditetradecanoyl-n-C140 [cytosol] → ADP [cytosol] + H [cytosol] + Phosphatidylglycerophosphate-ditetradecanoyl-n-C140 [periplasm] + Phosphate [cytosol]. Phosphatidylglycerophosphate transport via ABC system (n-C14:0, periplasm), encoded by NGO1682 and NGO1801.
- ATP [cytosol] + H2O [cytosol] + Phosphatidylglycerophosphate-ditetradec-7-enoyl-n-C141 [cytosol] → ADP [cytosol] + H [cytosol] + Phosphatidylglycerophosphate-ditetradec-7-enoyl-n-C141 [periplasm] + Phosphate [cytosol]. Phosphatidylglycerophosphate transport via ABC system (n-C14:1, periplasm), encoded by NGO1682 and NGO1801.
- ATP [cytosol] + H2O [cytosol] + Phosphatidylglycerophosphate-dihexadecanoyl-n-C160 [cytosol] → ADP [cytosol] + H [cytosol] + Phosphatidylglycerophosphate-dihexadecanoyl-n-C160 [periplasm] + Phosphate [cytosol]. Phosphatidylglycerophosphate transport via ABC system (n-C16:0, periplasm), encoded by NGO1682 and NGO1801.
- ATP [cytosol] + H2O [cytosol] + Phosphatidylglycerophosphate-dioctadecanoyl-n-C180 [cytosol] → ADP [cytosol] + H [cytosol] + Phosphatidylglycerophosphate-dioctadecanoyl-n-C180 [periplasm] + Phosphate [cytosol]. Phosphatidylglycerophosphate transport via ABC system (n-C18:0, periplasm), encoded by NGO1682 and NGO1801.
- ATP [cytosol] + H2O [cytosol] + L-Proline [periplasm] → ADP [cytosol] + H [cytosol] + Phosphate [cytosol] + L-Proline [cytosol]. L-proline transport via ABC system, encoded by (NGO0374 and NGO0373 and NGO0372) or (NGO0968 and NGO0269 and NGO1152).
- H [periplasm] + L-Proline [periplasm] ⇌ H [cytosol] + L-Proline [cytosol]. L-proline reversible transport via proton symport, encoded by NGO1290 or NGO1787.
- ATP [cytosol] + H2O [cytosol] + Putrescine [periplasm] → ADP [cytosol] + H [cytosol] + Phosphate [cytosol] + Putrescine [cytosol]. Putrescine transport via ABC system (EC 3.6.3.31), encoded by NGO0196 and NGO0195 and (NGO0192 or NGO2039) and (NGO1494 or NGO0206 or NGO1253).
- ATP [cytosol] + H2O [cytosol] + Spermidine [periplasm] → ADP [cytosol] + H [cytosol] + Phosphate [cytosol] + Spermidine [cytosol]. Spermidine transport via ABC system (EC 3.6.3.31), encoded by NGO0196 and NGO0195 and (NGO0192 or NGO2039) and (NGO1494 or NGO0206 or NGO1253).
- Phosphoenolpyruvate [cytosol] + Sucrose [periplasm] → Pyruvate [cytosol] + Sucrose-6-phosphate [cytosol]. Sucrose transport via PEP:Pyr, encoded by NGO2037 and NGO2038 and NGO0313.
- protein-disulfide-isomerase-II-oxidized [periplasm] + fused-thioldisulfide-interchange-protein-reduced [cytosol] → protein-disulfide-isomerase-II-reduced [periplasm] + fused-thioldisulfide-interchange-protein-oxidized [cytosol]. Thiol:disulfide reductase (DsbC), encoded by NGO1438 and NGO0978.
- fused-thioldisulfide-interchange-protein-reduced [cytosol] + periplasmic-disulfide-isomerasethiol-disulphide-oxidase-oxidized [periplasm] → fused-thioldisulfide-interchange-protein-oxidized [cytosol] + periplasmic-disulfide-isomerasethiol-disulphide-oxidase-reduced [periplasm]. Thiol:disulfide reductase (DsbG), encoded by NGO1438 and NGO0978.
- ATP [cytosol] + H2O [cytosol] + Thiamin [periplasm] → ADP [cytosol] + H [cytosol] + Phosphate [cytosol] + Thiamin [cytosol]. Thiamine transport via ABC system, encoded by NGO2078 and NGO2056 and Orphan.
- ATP [cytosol] + H2O [cytosol] + L-Threonine [periplasm] → ADP [cytosol] + H [cytosol] + Phosphate [cytosol] + L-Threonine [cytosol]. L-threonine transport via ABC system, encoded by (NGO0374 and NGO0373 and NGO0372) or (NGO0968 and NGO0269 and NGO1152).
- Sodium [periplasm] + L-Threonine [periplasm] ⇌ Sodium [cytosol] + L-Threonine [cytosol]. L-threonine efflux transport via proton antiport, encoded by NGO1957.
- ATP [cytosol] + H2O [cytosol] + L-Valine [periplasm] → ADP [cytosol] + H [cytosol] + Phosphate [cytosol] + L-Valine [cytosol]. L-valine transport via ABC system, encoded by (NGO0374 and NGO0373 and NGO0372) or (NGO0968 and NGO0269 and NGO1152).
- Sodium [periplasm] + L-Valine [periplasm] ⇌ Sodium [cytosol] + L-Valine [cytosol]. L-valine transport out via proton antiport, encoded by NGO1957.
- H [periplasm] + Xanthine [periplasm] → H [cytosol] + Xanthine [cytosol]. Xanthine transport in via proton symport, encoded by NGO1527 or NGO2009.